C5-Branched dibasic acid metabolism in Burkholderia sp. YI23
Subsystem of Path2Models BMID000000141872, a genome-scale metabolic model of Burkholderia sp. YI23. It holds 6 reactions and 24 genes.
The model assigns no subsystems; reactions are grouped by the KEGG pathway of their KEGG reaction, so a group may be only a fragment of its pathway. Arrows are two-way because the pipeline did not curate directions.

1. R03898 (MNXR15483_i), EC 4.2.1.35
   H2O + citraconate(2-) <=> D-erythro-3-methylmalate(2-)  (intracellular)
   Genes: BYI23_B011780 or BYI23_B011790 or BYI23_C000910 or BYI23_C007250 or BYI23_C007260 or BYI23_C012330 or BYI23_C012340 or BYI23_D003970 or BYI23_D004350 or BYI23_D004360

2. (2R,3S)-3-methylmalate:NAD+ oxidoreductase (MNXR14719_i), EC 1.1.1.85, 1.1.1.n5
   NADH(2-) + CO(2) + 2-oxobutanoate <=> D-erythro-3-methylmalate(2-) + NAD(+)  (intracellular)
   Genes: BYI23_B011770 or BYI23_C000930 or BYI23_C012350

3. (R)-2-Methylmalate hydro-lyase (MNXR7636_i), EC 4.2.1.35
   H2O + citraconate(2-) <=> D-citramalate(2-)  (intracellular)
   Genes: BYI23_B011780 or BYI23_B011790 or BYI23_C000910 or BYI23_C007250 or BYI23_C007260 or BYI23_C012330 or BYI23_C012340 or BYI23_D003970 or BYI23_D004350 or BYI23_D004360

4. pyruvate:pyruvate acetaldehydetransferase (decarboxylating) (MNXR392_i), EC 2.2.1.6, 4.1.3.18
   H(+) + 2 pyruvate <=> CO(2) + 2-acetyllactate  (intracellular)
   Genes: BYI23_A017800 or BYI23_A017810 or BYI23_A026380 or BYI23_B002040 or BYI23_C006860 or BYI23_C007100

5. 4-hydroxy-4-methyl-2-oxoglutarate pyruvate-lyase (pyruvate-forming) (MNXR7097_i), EC 4.1.3.17
   2 pyruvate <=> 4-hydroxy-4-methyl-2-oxoglutarate(2-)  (intracellular)
   Genes: BYI23_D009680

6. Itaconate:CoA ligase (ADP-forming) (MNXR3139_i), EC 6.2.1.5
   CoA + itaconate(2-) + ATP <=> itaconyl-CoA(5-) + ADP + phosphate  (intracellular)
   Genes: BYI23_A004520 or BYI23_A004530 or BYI23_B010420 or BYI23_B010430

Genes: BYI23_B011780, BYI23_B011790, BYI23_C000910, BYI23_C007250, BYI23_C007260, BYI23_C012330, BYI23_C012340, BYI23_D003970, BYI23_D004350, BYI23_D004360, BYI23_B011770, BYI23_C000930, BYI23_C012350, BYI23_A017800, BYI23_A017810, BYI23_A026380, BYI23_B002040, BYI23_C006860, BYI23_C007100, BYI23_D009680, BYI23_A004520, BYI23_A004530, BYI23_B010420, BYI23_B010430